AGORA 1.03 Rhodococcus erythropolis PR4: Vitamin B2 metabolism
Organism: Rhodococcus erythropolis PR4
16 reactions and 21 genes.

reaction | equation | compartment | EC | gene rule | PMID
DB4PS: 3,4-Dihydroxy-2-butanone-4-phosphate synthase | D-ribulose 5-phosphate(2-) -> 3,4-dihydroxy-2-butanone 4-phosphate + Formate + H+ | cytosol | 4.1.99.12 | 234621.6.peg.2481 or 234621.6.peg.3523 | -
RBFSa: riboflavin synthase | 4-(1-D-Ribitylamino)-5-aminouracil + 3,4-dihydroxy-2-butanone 4-phosphate -> 6,7-Dimethyl-8-(1-D-ribityl)lumazine + 2 H2O + phosphate | cytosol | 2.5.1.78, 2.5.1.9 | 234621.6.peg.3524 or 234621.6.peg.4553 | -
RBFSb: riboflavin synthase | 2 6,7-Dimethyl-8-(1-D-ribityl)lumazine -> 4-(1-D-Ribitylamino)-5-aminouracil + Riboflavin | cytosol | 2.5.1.9 | 234621.6.peg.3522 | -
FLVRx: flavin reductase (NAD) | H+ + NADH + Riboflavin -> NAD+ + Reduced riboflavin | cytosol | 1.5.1.36, 1.5.1.41 | g.461.peg.3175 or g.461.peg.1624 | -
RBFK: Riboflavin Kinase | ATP + Riboflavin -> ADP + FMN + H+ | cytosol | 2.7.1.26 | 234621.6.peg.3130 | -
FMNAT: FMN Adenylyltransferase | ATP + FMN + H+ -> FAD + Diphosphate | cytosol | 2.7.7.2 | 234621.6.peg.3130 | -
FMNRx: FMN reductase | FMN + H+ + NADH -> Reduced FMN + NAD+ | cytosol | 1.5.1.-, 1.5.1.36, 1.5.1.39 | g.461.peg.6541 or g.461.peg.4296 | -
FERO: Ferroxidase | 4 Fe2+ + 4 H+ + O2 -> 4 Fe3+ + 2 H2O | cytosol | 1.16.3.1 | g.461.peg.307 | -
GTPCII: GTP cyclohydrolase II | GTP + 3 H2O -> 2,5-Diamino-6-hydroxy-4-(5-phosphoribosylamino)-pyrimidine + Formate + 2 H+ + Diphosphate | cytosol | - | g.461.peg.1015 or g.461.peg.2488 | -
DHPPDA: diaminohydroxyphosphoribosylaminopyrimidine deaminase | 2,5-Diamino-6-hydroxy-4-(5-phosphoribosylamino)-pyrimidine + H2O + H+ -> 5-Amino-6-(5-phosphoribosylamino)uracil + Ammonium | cytosol | - | ((g.461.peg.2770 or g.461.peg.2697) and g.461.peg.2697) or (g.461.peg.1085 or g.461.peg.4808) | -
APRAUR: 5-amino-6-(5-phosphoribosylamino)uracil reductase | 5-Amino-6-(5-phosphoribosylamino)uracil + H+ + NADPH -> 5-Amino-6-(5-phosphoribitylamino)uracil + NADP+ | cytosol | 1.1.1.193 | 234621.6.peg.3521 | -
PMDPHT: pyrimidine phosphatase | 5-Amino-6-(5-phosphoribitylamino)uracil + H2O -> 4-(1-D-Ribitylamino)-5-aminouracil + phosphate | cytosol | 3.1.3.-, 3.1.3.104 | unknown gene | -
GTPCII2: GTP cyclohydrolase II (25drapp) | GTP + 3 H2O -> 2,5-Diamino-6-(ribosylamino)-4-(3H)-pyrimidinone 5-phosphate + Formate + 2 H+ + Diphosphate | cytosol | 3.5.4.25 | 234621.6.peg.2481 or 234621.6.peg.3523 | -
DHPPDA2: diaminohydroxyphosphoribosylaminopryrimidine deaminase (25drapp) | 2,5-Diamino-6-(ribosylamino)-4-(3H)-pyrimidinone 5-phosphate + H2O + H+ -> 5-Amino-6-(5-phosphoribosylamino)uracil + Ammonium | cytosol | 3.5.4.26 | 234621.6.peg.3521 | -
GTPDPK: GTP diphosphokinase | ATP + GTP -> AMP + Guanosine 3-diphosphate 5-triphosphate + H+ | cytosol | 2.7.6.5 | g.461.peg.2889 or g.461.peg.1077 | -
NTD5_a: 5-Nucleotidase (dTMP) | H2O + NMN -> phosphate + N-Ribosylnicotinamide | cytosol | 3.1.3.35, 3.1.3.5, 3.1.3.89 | g.461.peg.6232 | -

Genes: 234621.6.peg.3521, 234621.6.peg.2481, 234621.6.peg.3523, g.461.peg.2770, g.461.peg.2697, g.461.peg.1085, g.461.peg.4808, g.461.peg.307, g.461.peg.3175, g.461.peg.1624, 234621.6.peg.3130, g.461.peg.6541, g.461.peg.4296, g.461.peg.1015, g.461.peg.2488, g.461.peg.2889, g.461.peg.1077, g.461.peg.6232, 234621.6.peg.3524, 234621.6.peg.4553, 234621.6.peg.3522